Agrobacterium_tumefaciens_str._C58_SEED_model (yw595/SEED): Inositol phosphate metabolism
Organism: Agrobacterium fabrum str. C58
5 reactions and 9 genes.
The model file names no subsystems; reactions are grouped by the subsystem or pathway that their identifiers have in BiGG, VMH, KEGG or MetaCyc, so a group may be only a fragment of its pathway.

- H2O + Inositol 1-phosphate => Phosphate + H+ + L-Inositol in the cytosol. myo-Inositol 1-phosphate phosphahydrolase (EC 3.1.3.25), encoded by (peg.4380) or (peg.3582) or (peg.4594) or (peg.5352) or (peg.5387).
- H2O + Inositol 4-phosphate => Phosphate + H+ + L-Inositol in the cytosol. myo-Inositol 4-phosphate phosphahydrolase (EC 3.1.3.25), encoded by (peg.4380) or (peg.3582) or (peg.4594) or (peg.5352) or (peg.5387).
- 2-Inosose => H2O + DKDI in the cytosol. 2,4,6/3,5-Pentahydroxycyclohexanone hydro-lyase (EC 4.2.1.44), encoded by (peg.5106) or (peg.4317).
- H2O + DKDI => H+ + 5-Deoxy glucuronic acid in the cytosol. rxn12147 (EC 3.7.1.-, 3.7.1.22), encoded by peg.4318.
- 5-Deoxy glucuronic acid <=> DKH in the cytosol. rxn12146 (EC 5.3.1.-), encoded by peg.4316.